L-tyrosine degradation I in an organism or community that the file does not name
Subsystem of Leptolyngbya_sp.O-77 (paromita98/RECONSTRUCTION-OF-GENOME-SCALE-METABOLIC-MODEL), a genome-scale metabolic model of an organism or community that the file does not name. It holds 3 reactions and 2 genes.

1. L-Tryptophan:2-oxoglutarate aminotransferase, EC 2.6.1.1, 2.6.1.57, 2.6.1.27
   2-Oxoglutarate + L-Tryptophan ⇌ L-Glutamate + Indolepyruvate  (cytosol)
   Genes: NZ_AP017367_1_1030362_1029211

2. 5-Hydroxy-L-tryptophan:2-oxoglutarate aminotransferase, EC 2.6.1.1, 2.6.1.57, 2.6.1.27
   2-Oxoglutarate + 5-Hydroxy-L-tryptophan ⇌ L-Glutamate + 5-Hydroxyindolepyruvate  (cytosol)
   Genes: NZ_AP017367_1_1030362_1029211

3. 4-fumarylacetoacetate fumarylhydrolase, EC 3.7.1.2
   H2O + Fumarylacetoacetate → H+ + Fumarate + Acetoacetate  (cytosol)
   Genes: NZ_AP017367_1_2914027_2913413